Purine metabolism - Cutibacterium acnes C1
KEGG pathway pacc00230
Organism: Cutibacterium acnes C1 (Prokaryotes > Bacteria > Actinomycetota > Cutibacterium)
The steps and any description are KEGG's general ones. This genome's genes are matched to them by orthology.
Class: Metabolism > Nucleotide metabolism

[De novo purine biosynthesis, PRPP + glutamine => IMP (module M00048, complete in this genome)]
(1) 5-Phospho-alpha-D-ribose 1-diphosphate + L-Glutamine => 5-Phosphoribosylamine. 5-Phosphoribosylamine + Diphosphate + L-Glutamate <=> L-Glutamine + 5-Phospho-alpha-D-ribose 1-diphosphate + H2O (R01072, EC 2.4.2.14). Catalysed by amidophosphoribosyltransferase: PAC1_10070.
(2) 5-Phosphoribosylamine => 5'-Phosphoribosylglycinamide. ATP + 5-Phosphoribosylamine + Glycine <=> ADP + Orthophosphate + 5'-Phosphoribosylglycinamide (R04144, EC 6.3.4.13). Catalysed by phosphoribosylamine---glycine ligase: PAC1_10180.
(3) 5'-Phosphoribosylglycinamide => 5'-Phosphoribosyl-N-formylglycinamide. 10-Formyltetrahydrofolate + 5'-Phosphoribosylglycinamide <=> Tetrahydrofolate + 5'-Phosphoribosyl-N-formylglycinamide (R04325, EC 2.1.2.2). Catalysed by phosphoribosylglycinamide formyltransferase 1: purN (PAC1_08990).
(4) 5'-Phosphoribosyl-N-formylglycinamide => 2-(Formamido)-N1-(5'-phosphoribosyl)acetamidine. ATP + 5'-Phosphoribosyl-N-formylglycinamide + L-Glutamine + H2O <=> ADP + Orthophosphate + 2-(Formamido)-N1-(5'-phosphoribosyl)acetamidine + L-Glutamate (R04463, EC 6.3.5.3). Catalysed by phosphoribosylformylglycinamidine synthase subunit PurS: PAC1_10155; phosphoribosylformylglycinamidine synthase subunit PurQ / glutaminase: PAC1_10150; phosphoribosylformylglycinamidine synthase subunit PurL: PAC1_10105.
(5) 2-(Formamido)-N1-(5'-phosphoribosyl)acetamidine => Aminoimidazole ribotide. ATP + 2-(Formamido)-N1-(5'-phosphoribosyl)acetamidine <=> ADP + Orthophosphate + Aminoimidazole ribotide (R04208, EC 6.3.3.1). Catalysed by phosphoribosylformylglycinamidine cyclo-ligase: PAC1_10065.
(6) Aminoimidazole ribotide => 5-Carboxyamino-1-(5-phospho-D-ribosyl)imidazole. ATP + Aminoimidazole ribotide + HCO3- <=> ADP + Orthophosphate + 5-Carboxyamino-1-(5-phospho-D-ribosyl)imidazole (R07404, EC 6.3.4.18). Catalysed by 5-(carboxyamino)imidazole ribonucleotide synthase: PAC1_08755.
(7) 5-Carboxyamino-1-(5-phospho-D-ribosyl)imidazole <=> 1-(5-Phospho-D-ribosyl)-5-amino-4-imidazolecarboxylate (R07405, EC 5.4.99.18). Catalysed by 5-(carboxyamino)imidazole ribonucleotide mutase: PAC1_08750.
(8) 1-(5-Phospho-D-ribosyl)-5-amino-4-imidazolecarboxylate <=> 1-(5'-Phosphoribosyl)-5-amino-4-(N-succinocarboxamide)-imidazole. ATP + 1-(5-Phospho-D-ribosyl)-5-amino-4-imidazolecarboxylate + L-Aspartate <=> ADP + Orthophosphate + 1-(5'-Phosphoribosyl)-5-amino-4-(N-succinocarboxamide)-imidazole (R04591, EC 6.3.2.6). Catalysed by phosphoribosylaminoimidazole-succinocarboxamide synthase: PAC1_10155.
(9) 1-(5'-Phosphoribosyl)-5-amino-4-(N-succinocarboxamide)-imidazole <=> 1-(5'-Phosphoribosyl)-5-amino-4-imidazolecarboxamide. 1-(5'-Phosphoribosyl)-5-amino-4-(N-succinocarboxamide)-imidazole <=> Fumarate + 1-(5'-Phosphoribosyl)-5-amino-4-imidazolecarboxamide (R04559, EC 4.3.2.2). Catalysed by adenylosuccinate lyase: PAC1_10175.
(10) 1-(5'-Phosphoribosyl)-5-amino-4-imidazolecarboxamide => 1-(5'-Phosphoribosyl)-5-formamido-4-imidazolecarboxamide. 10-Formyltetrahydrofolate + 1-(5'-Phosphoribosyl)-5-amino-4-imidazolecarboxamide <=> Tetrahydrofolate + 1-(5'-Phosphoribosyl)-5-formamido-4-imidazolecarboxamide (R04560, EC 2.1.2.3). Catalysed by phosphoribosylaminoimidazolecarboxamide formyltransferase / IMP cyclohydrolase: purH (PAC1_08985).
(11) 1-(5'-Phosphoribosyl)-5-formamido-4-imidazolecarboxamide <=> IMP. IMP + H2O <=> 1-(5'-Phosphoribosyl)-5-formamido-4-imidazolecarboxamide (R01127, EC 3.5.4.10). Catalysed by phosphoribosylaminoimidazolecarboxamide formyltransferase / IMP cyclohydrolase: purH.

[Guanine ribonucleotide biosynthesis, IMP => GDP,GTP (module M00050, complete in this genome)]
(1) IMP => Xanthosine 5'-phosphate. IMP + NAD+ + H2O <=> Xanthosine 5'-phosphate + NADH + H+ (R01130, EC 1.1.1.205). Catalysed by IMP dehydrogenase: PAC1_09085, PAC1_09090.
(2) Xanthosine 5'-phosphate => GMP. ATP + Xanthosine 5'-phosphate + Ammonia <=> AMP + Diphosphate + GMP (R01230, EC 6.3.5.2). Catalysed by GMP synthase (glutamine-hydrolysing): PAC1_09070. Alternatively: ATP + Xanthosine 5'-phosphate + L-Glutamine + H2O <=> AMP + Diphosphate + GMP + L-Glutamate (R01231, EC 6.3.5.2). Catalysed by GMP synthase (glutamine-hydrolysing): PAC1_09070.
(3) GMP <=> GDP. ATP + GMP <=> ADP + GDP (R00332, EC 2.7.4.8). Catalysed by guanylate kinase: PAC1_06220.
(4) GDP <=> GTP. ATP + GDP <=> ADP + GTP (R00330, EC 2.7.4.6). Catalysed by nucleoside-diphosphate kinase: ndk (PAC1_04405).

[Adenine ribonucleotide biosynthesis, IMP => ADP,ATP (module M00049, complete in this genome)]
(1) IMP => N6-(1,2-Dicarboxyethyl)-AMP. GTP + IMP + L-Aspartate <=> GDP + Orthophosphate + N6-(1,2-Dicarboxyethyl)-AMP (R01135, EC 6.3.4.4). Catalysed by adenylosuccinate synthase: PAC1_10185.
(2) N6-(1,2-Dicarboxyethyl)-AMP => AMP. N6-(1,2-Dicarboxyethyl)-AMP <=> Fumarate + AMP (R01083, EC 4.3.2.2). Catalysed by adenylosuccinate lyase: PAC1_10175.
(3) AMP <=> ADP. ATP + AMP <=> 2 ADP (R00127, EC 2.7.4.3). Catalysed by adenylate kinase: PAC1_09400.
(4) ADP <=> ATP. ATP + NDP <=> ADP + Nucleoside triphosphate (R00331, EC 2.7.4.6). Catalysed by nucleoside-diphosphate kinase: ndk.

[Deoxyribonucleotide biosynthesis, ADP/GDP/CDP/UDP => dATP/dGTP/dCTP/dUTP (module M00053, complete in this genome)]
(1) ADP => dADP. dADP + Thioredoxin disulfide + H2O <=> Thioredoxin + ADP (R02017, EC 1.17.4.1). Catalysed by ribonucleoside-diphosphate reductase alpha chain: PAC1_05385, PAC1_10775; ribonucleoside-diphosphate reductase beta chain: nrdF (PAC1_10780).
(2) dADP <=> dATP. ATP + dADP <=> ADP + dATP (R01137, EC 2.7.4.6). Catalysed by nucleoside-diphosphate kinase: ndk.
(3) New starting compound: GDP => dGDP. dGDP + Thioredoxin disulfide + H2O <=> GDP + Thioredoxin (R02019, EC 1.17.4.1). Catalysed by ribonucleoside-diphosphate reductase alpha chain: PAC1_05385, PAC1_10775; ribonucleoside-diphosphate reductase beta chain: nrdF.
(4) dGDP <=> dGTP. ATP + dGDP <=> ADP + dGTP (R01857, EC 2.7.4.6). Catalysed by nucleoside-diphosphate kinase: ndk.
(5) New starting compound: CDP => dCDP. dCDP + Thioredoxin disulfide + H2O <=> Thioredoxin + CDP (R02024, EC 1.17.4.1). Catalysed by ribonucleoside-diphosphate reductase alpha chain: PAC1_05385, PAC1_10775; ribonucleoside-diphosphate reductase beta chain: nrdF.
(6) dCDP => dCTP. ATP + dCDP <=> ADP + dCTP (R02326, EC 2.7.4.6). Catalysed by nucleoside-diphosphate kinase: ndk.
(7) New starting compound: UDP => dUDP. dUDP + Thioredoxin disulfide + H2O <=> Thioredoxin + UDP (R02018, EC 1.17.4.1). Catalysed by ribonucleoside-diphosphate reductase alpha chain: PAC1_05385, PAC1_10775; ribonucleoside-diphosphate reductase beta chain: nrdF.
(8) dUDP => dUTP. ATP + dUDP <=> ADP + dUTP (R02331, EC 2.7.4.6). Catalysed by nucleoside-diphosphate kinase: ndk.

[Adenine ribonucleotide degradation, AMP => Urate (module M00958, partly present)]
(1) AMP => IMP. Reaction R00181. No gene is listed for this step.
(2) IMP => Inosine. IMP + H2O <=> Inosine + Orthophosphate (R01126, EC 3.1.3.5). Catalysed by 5'-nucleotidase: PAC1_10615; 5'-nucleotidase: PAC1_09995.
(3) From the substrate of step 1: AMP => Adenosine. AMP + H2O <=> Adenosine + Orthophosphate (R00183, EC 3.1.3.5). Catalysed by 5'-nucleotidase: PAC1_10615; 5'-nucleotidase: PAC1_09995.
(4) Adenosine => Inosine. Adenosine + H2O <=> Inosine + Ammonia (R01560, EC 3.5.4.4). Catalysed by adenosine deaminase: PAC1_11595; purine-nucleoside/S-methyl-5'-thioadenosine phosphorylase / adenosine deaminase: PAC1_04110.
(5) Inosine <=> Hypoxanthine. Inosine + Orthophosphate <=> Hypoxanthine + alpha-D-Ribose 1-phosphate (R01863, EC 2.4.2.1). Catalysed by purine-nucleoside phosphorylase: PAC1_08860; purine-nucleoside/S-methyl-5'-thioadenosine phosphorylase / adenosine deaminase: PAC1_04110.
(6) Hypoxanthine => Xanthine. Reaction R01768 or R01769. No gene is listed for this step.
(7) Xanthine => Urate. Reaction R02103 or R02107. No gene is listed for this step.

[Guanine ribonucleotide degradation, GMP => Urate (module M00959, partly present)]
(1) GMP => Guanosine. GMP + H2O <=> Guanosine + Orthophosphate (R01227, EC 3.1.3.5). Catalysed by 5'-nucleotidase: PAC1_10615; 5'-nucleotidase: PAC1_09995.
(2) Guanosine <=> Guanine. Guanosine + Orthophosphate <=> Guanine + alpha-D-Ribose 1-phosphate (R02147, EC 2.4.2.1). Catalysed by purine-nucleoside phosphorylase: PAC1_08860; purine-nucleoside/S-methyl-5'-thioadenosine phosphorylase / adenosine deaminase: PAC1_04110.
(3) Guanine => Xanthine. Reaction R01676. No gene is listed for this step.
(4) Xanthine => Urate. Reaction R02103 or R02107. No gene is listed for this step.

[Further reactions]
* D-Ribose 5-phosphate => 5-Phospho-alpha-D-ribose 1-diphosphate. ATP + D-Ribose 5-phosphate <=> AMP + 5-Phospho-alpha-D-ribose 1-diphosphate (R01049, EC 2.7.6.1). Catalysed by ribose-phosphate pyrophosphokinase: PAC1_02750.
* 1-(5'-Phosphoribosyl)-5-amino-4-imidazolecarboxamide <=> 5-Amino-4-imidazolecarboxyamide. 1-(5'-Phosphoribosyl)-5-amino-4-imidazolecarboxamide + Diphosphate <=> 5-Amino-4-imidazolecarboxyamide + 5-Phospho-alpha-D-ribose 1-diphosphate (R04378, EC 2.4.2.7). Catalysed by adenine phosphoribosyltransferase: PAC1_06085.
* Hypoxanthine => IMP. IMP + Diphosphate <=> Hypoxanthine + 5-Phospho-alpha-D-ribose 1-diphosphate (R01132, EC 2.4.2.8). Catalysed by hypoxanthine phosphoribosyltransferase: PAC1_01380.
* Adenine <=> Deoxyadenosine. Deoxyadenosine + Orthophosphate <=> Adenine + 2-Deoxy-D-ribose 1-phosphate (R02557, EC 2.4.2.1). Catalysed by purine-nucleoside phosphorylase: PAC1_08860.
* dAMP <=> dADP. ATP + dAMP <=> ADP + dADP (R01547, EC 2.7.4.3). Catalysed by adenylate kinase: PAC1_09400.
* dAMP <=> Deoxyadenosine. dAMP + H2O <=> Deoxyadenosine + Orthophosphate (R02088, EC 3.1.3.5). Catalysed by 5'-nucleotidase: PAC1_10615; 5'-nucleotidase: PAC1_09995.
* Deoxyadenosine => Deoxyinosine. Deoxyadenosine + H2O <=> Deoxyinosine + Ammonia (R02556, EC 3.5.4.4). Catalysed by adenosine deaminase: PAC1_11595.
* Deoxyinosine <=> Hypoxanthine. Deoxyinosine + Orthophosphate <=> Hypoxanthine + 2-Deoxy-D-ribose 1-phosphate (R02748, EC 2.4.2.1). Catalysed by purine-nucleoside phosphorylase: PAC1_08860.
* AMP <=> Adenine. AMP + Diphosphate <=> Adenine + 5-Phospho-alpha-D-ribose 1-diphosphate (R00190, EC 2.4.2.7). Catalysed by adenine phosphoribosyltransferase: PAC1_06085.
* Inosine => Hypoxanthine. Inosine + H2O <=> Hypoxanthine + D-Ribose (R01770, EC 3.2.2.1). Catalysed by purine nucleosidase: PAC1_10510.
* Adenosine => Adenine. Adenosine + H2O <=> Adenine + D-Ribose (R01245, EC 3.2.2.1). Catalysed by purine nucleosidase: PAC1_10510.
* Adenosine <=> Adenine. Adenosine + Orthophosphate <=> Adenine + alpha-D-Ribose 1-phosphate (R01561, EC 2.4.2.1). Catalysed by purine-nucleoside phosphorylase: PAC1_08860; purine-nucleoside/S-methyl-5'-thioadenosine phosphorylase / adenosine deaminase: PAC1_04110.
* Xanthine => Xanthosine 5'-phosphate. Xanthosine 5'-phosphate + Diphosphate <=> Xanthine + 5-Phospho-alpha-D-ribose 1-diphosphate (R02142, EC 2.4.2.8). Catalysed by hypoxanthine phosphoribosyltransferase: PAC1_01380.
* Xanthosine 5'-phosphate => Xanthosine. Xanthosine 5'-phosphate + H2O <=> Xanthosine + Orthophosphate (R02719, EC 3.1.3.5). Catalysed by 5'-nucleotidase: PAC1_10615; 5'-nucleotidase: PAC1_09995.
* Xanthosine => Xanthine. Xanthosine + H2O <=> Xanthine + D-Ribose (R02143, EC 3.2.2.1). Catalysed by purine nucleosidase: PAC1_10510.
* Xanthosine <=> Xanthine. Xanthosine + Orthophosphate <=> Xanthine + alpha-D-Ribose 1-phosphate (R02297, EC 2.4.2.1). Catalysed by purine-nucleoside phosphorylase: PAC1_08860.
* Carbamoyl phosphate => HCO3- + Ammonia. ATP + Ammonia + HCO3- <=> ADP + Carbamoyl phosphate + H2O (R00150, EC 2.7.2.2). Catalysed by carbamate kinase: PAC1_03035.
* ADP => P1,P4-Bis(5'-adenosyl)tetraphosphate. ADP + ATP <=> Orthophosphate + P1,P4-Bis(5'-adenosyl)tetraphosphate (R00126, EC 2.7.7.53). Catalysed by ATP adenylyltransferase: PAC1_05640.
* ATP => dATP. ATP + Formate <=> dATP + CO2 + H2O (R11634, EC 1.1.98.6). Catalysed by ribonucleoside-triphosphate reductase (formate): PAC1_10875.
* GMP => IMP. IMP + Ammonia + NADP+ <=> GMP + NADPH + H+ (R01134, EC 1.7.1.7). Catalysed by GMP reductase: PAC1_03680.
* Guanosine => Guanine. Guanosine + H2O <=> Guanine + D-Ribose (R01677, EC 3.2.2.1). Catalysed by purine nucleosidase: PAC1_10510.
* Guanine => GMP. GMP + Diphosphate <=> Guanine + 5-Phospho-alpha-D-ribose 1-diphosphate (R01229, EC 2.4.2.8). Catalysed by hypoxanthine phosphoribosyltransferase: PAC1_01380.
* dGTP => dGMP. dGTP + H2O <=> dGMP + Diphosphate (R01855, EC 3.6.1.-). Catalysed by XTP/dITP diphosphohydrolase: PAC1_08605.
* dGMP <=> Deoxyguanosine. dGMP + H2O <=> Deoxyguanosine + Orthophosphate (R01968, EC 3.1.3.5). Catalysed by 5'-nucleotidase: PAC1_10615; 5'-nucleotidase: PAC1_09995.
* dGMP <=> dGDP. ATP + dGMP <=> ADP + dGDP (R02090, EC 2.7.4.8). Catalysed by guanylate kinase: PAC1_06220.
* N6-Succino-2-amino-2'-deoxyadenylate => dZMP. N6-Succino-2-amino-2'-deoxyadenylate <=> dZMP + Fumarate (R12851, EC 4.3.2.2). Catalysed by adenylosuccinate lyase: PAC1_10175.
* dZMP => dZDP. dZMP + ATP <=> dZDP + ADP (R12852, EC 2.7.4.8). Catalysed by guanylate kinase: PAC1_06220.
* dZDP => dZTP. dZDP + ATP <=> dZTP + ADP (R12853, EC 2.7.4.6). Catalysed by nucleoside-diphosphate kinase: ndk.
* Deoxyguanosine <=> Guanine. Deoxyguanosine + Orthophosphate <=> Guanine + 2-Deoxy-D-ribose 1-phosphate (R01969, EC 2.4.2.1). Catalysed by purine-nucleoside phosphorylase: PAC1_08860.
* dGTP => Deoxyguanosine. dGTP + H2O <=> Deoxyguanosine + Triphosphate (R01856, EC 3.1.5.1). Catalysed by dGTPase: PAC1_05035.
* GTP => Guanosine 3'-diphosphate 5'-triphosphate. ATP + GTP <=> AMP + Guanosine 3'-diphosphate 5'-triphosphate (R00429, EC 2.7.6.5). Catalysed by GTP diphosphokinase / guanosine-3',5'-bis(diphosphate) 3'-diphosphatase: PAC1_06095.
* Guanosine 3'-diphosphate 5'-triphosphate <=> Guanosine 3',5'-bis(diphosphate). Guanosine 3'-diphosphate 5'-triphosphate + H2O <=> Guanosine 3',5'-bis(diphosphate) + Orthophosphate (R03409, EC 3.6.1.11, 3.6.1.40). Catalysed by exopolyphosphatase / guanosine-5'-triphosphate,3'-diphosphate pyrophosphatase: PAC1_02840.
* Guanosine 3',5'-bis(diphosphate) <=> GDP. Guanosine 3',5'-bis(diphosphate) + H2O <=> GDP + Diphosphate (R00336, EC 3.1.7.2). Catalysed by GTP diphosphokinase / guanosine-3',5'-bis(diphosphate) 3'-diphosphatase: PAC1_06095.
* GTP => dGTP. GTP + Formate <=> dGTP + CO2 + H2O (R11633, EC 1.1.98.6). Catalysed by ribonucleoside-triphosphate reductase (formate): PAC1_10875.
* IDP <=> ITP. ATP + IDP <=> ADP + ITP (R00722, EC 2.7.4.6). Catalysed by nucleoside-diphosphate kinase: ndk.
* ITP => IMP. ITP + H2O <=> IMP + Diphosphate (R00720, EC 3.6.1.66). Catalysed by XTP/dITP diphosphohydrolase: PAC1_08605.
* alpha-D-Ribose 1-phosphate <=> D-Ribose 5-phosphate (R01057, EC 5.4.2.2). Catalysed by phosphoglucomutase: PAC1_05790.
* XTP => Xanthosine 5'-phosphate. XTP + H2O <=> Xanthosine 5'-phosphate + Diphosphate (R02720, EC 3.6.1.66). Catalysed by XTP/dITP diphosphohydrolase: PAC1_08605.
* dIDP <=> dITP. ATP + dIDP <=> ADP + dITP (R03530, EC 2.7.4.6). Catalysed by nucleoside-diphosphate kinase: ndk.
* dITP => 2'-Deoxyinosine 5'-phosphate. dITP + H2O <=> 2'-Deoxyinosine 5'-phosphate + Diphosphate (R03531, EC 3.6.1.66). Catalysed by XTP/dITP diphosphohydrolase: PAC1_08605.
* 2',3'-Cyclic AMP => 3'-AMP. 2',3'-Cyclic AMP + H2O <=> 3'-AMP (R03537, EC 3.1.4.16). Catalysed by 2',3'-cyclic-nucleotide 2'-phosphodiesterase / 3'-nucleotidase: PAC1_09565.
* 3'-AMP => Adenosine. 3'-AMP + H2O <=> Adenosine + Orthophosphate (R01562, EC 3.1.3.6). Catalysed by 2',3'-cyclic-nucleotide 2'-phosphodiesterase / 3'-nucleotidase: PAC1_09565.
* 2',3'-Cyclic GMP => Guanosine 3'-phosphate. 2',3'-Cyclic GMP + H2O <=> Guanosine 3'-phosphate (R05135, EC 3.1.4.16). Catalysed by 2',3'-cyclic-nucleotide 2'-phosphodiesterase / 3'-nucleotidase: PAC1_09565.
* Guanosine 3'-phosphate => Guanosine. Guanosine 3'-phosphate + H2O <=> Guanosine + Orthophosphate (R02148, EC 3.1.3.6). Catalysed by 2',3'-cyclic-nucleotide 2'-phosphodiesterase / 3'-nucleotidase: PAC1_09565.
* Adenylyl sulfate => P1,P4-Bis(5'-adenosyl)tetraphosphate. Adenylyl sulfate + ATP <=> Sulfate + P1,P4-Bis(5'-adenosyl)tetraphosphate (R01618, EC 2.7.7.53). Catalysed by ATP adenylyltransferase: PAC1_05640.

[Modules complete in this genome]
* De novo purine biosynthesis, PRPP + glutamine => IMP (M00048)
* Adenine ribonucleotide biosynthesis, IMP => ADP,ATP (M00049)
* Guanine ribonucleotide biosynthesis, IMP => GDP,GTP (M00050)
* Deoxyribonucleotide biosynthesis, ADP/GDP/CDP/UDP => dATP/dGTP/dCTP/dUTP (M00053)
* PRPP biosynthesis, ribose-5P => PRPP (M00005)
